One subsystem of AGORA2 Salmonella enterica subsp enterica serovar Agona str 34 H 09, a genome-scale metabolic model of Salmonella enterica subsp enterica serovar Agona str 34 H 09, version 2.01: 6 reactions and 4 genes.

reaction | equation | compartment | EC | gene rule | PMID
UDP-apiose:apigenin 7-O-beta-D-glucoside 2-O-beta-D-apiofuranosyltransferase | Apigenin 7-O-beta-D-glucoside + UDP-apiose <-> Apigenin 7-O-[beta-D-apiosyl-(1->2)-beta-D-glucoside] + H+ + UDP | cytosol | - | SA34_RS08810 | -
arabinotriose arabinosidase, periplasmatic | Arabinotriose + 2 H2O -> 3 L-arabinose | periplasm | - | - | -
ATP:L-arabinose 1-phosphotransferase | L-arabinose + ATP <-> ADP + beta-L-Arabinose 1-phosphate | cytosol | - | WP_000143953.1 or SA34_RS22825 | -
a-galactosidase (melibiose) | H2O + Melibiose -> D-Galactose + D-glucose | cytosol | 3.2.1.22 | SA34_RS16980 | -
a-galactosidase (stachyose) | H2O + Stachyose <-> D-Galactose + Raffinose | cytosol | 3.2.1.22 | SA34_RS16980 | -
Raffinose galactohydrolase | H2O + Raffinose -> D-Galactose + Sucrose | cytosol | 3.2.1.22 | SA34_RS16980 | -

Genes: SA34_RS08810, WP_000143953.1, SA34_RS22825, SA34_RS16980

Subsystem: Plant polysaccharide degradation